Aromatic Compounds Degradation, B Ketoadipate pathway in Corynebacterium bouchesdurhonense SN14
Subsystem of EMBL GEMs Corynebacterium bouchesdurhonense SN14, a genome-scale metabolic model of Corynebacterium bouchesdurhonense SN14. It holds 6 reactions and 1 gene.
The model file names no subsystems; reactions are grouped by the subsystem or pathway that their identifiers have in BiGG, VMH, KEGG or MetaCyc, so a group may be only a fragment of its pathway.

1. Vanillateoxygen oxidoreductase  demethylating (VNTDM), EC 1.14.13.82
   H+ + NADH + O2 + Vanillate -> Formaldehyde + H2O + NAD+ + 3,4-Dihydroxybenzoate  (cytosol)

2. Protocatechuate 3 4 dioxygenase (PCADYOX), EC 1.13.11.3
   O2 + 3,4-Dihydroxybenzoate -> 2 H+ + Cis,cis-Butadiene-1,2,4-tricarboxylate  (cytosol)

3. MUCCY kt (MUCCY_kt), EC 5.5.1.2
   H+ + Cis,cis-Butadiene-1,2,4-tricarboxylate -> 4-Carboxymuconolactone  (cytosol)

4. 4CMLCL kt (4CMLCL_kt), EC 4.1.1.44
   H+ + 4-Carboxymuconolactone -> CO2 + 5-Oxo-4,5-dihydrofuran-2-acetate  (cytosol)

5. 3-oxoadipate enol-lactone hydrolase (OXOAEL), EC 3.1.1.24
   H2O + 5-Oxo-4,5-dihydrofuran-2-acetate -> H+ + 3-Oxoadipate  (cytosol)
   Genes: WP_066524590.1

6. 3-oxoadipate CoA-transferase (3OADPCOAT), EC 2.8.3.6
   Succinyl-CoA + 3-Oxoadipate -> 3-Oxoadipyl-CoA + Succinate  (cytosol)